378_genome (pavan-kumar-s/community_modelling): purine nucleobases degradation I (anaerobic)
Organism: an organism or community that the file does not name
4 reactions and 4 genes.

reaction | equation | compartment | EC | gene rule | PMID
rxn00225_c0: ATP:acetate phosphotransferase | ATP + Acetate <-> ADP + Acetylphosphate | cytosol | 2.7.2.1 | NODE_3_766400_765201 | -
rxn01225_c0: Guanine aminohydrolase | H+ + H2O + Guanine -> NH3 + XAN | cytosol | 3.5.4.3 | NODE_1_899058_897787 | -
rxn01654_c0: 5-Formiminotetrahydrofolate ammonia-lyase (cyclizing) | 2 H+ + 5-Formiminotetrahydrofolate -> NH3 + 5-10-Methenyltetrahydrofolate | cytosol | 4.3.1.4 | NODE_3_401431_400592 | -
rxn01211_c0: 5,10-Methenyltetrahydrofolate 5-hydrolase(decyclizing) | H2O + 5-10-Methenyltetrahydrofolate <-> H+ + 10-Formyltetrahydrofolate | cytosol | 3.5.4.9 | NODE_4_31511_32401 | -